Path2Models BMID000000141606: Glutathione metabolism
Organism: Lactobacillus delbrueckii subsp. bulgaricus (strain ATCC BAA-365)
5 reactions and 5 genes.
The model assigns no subsystems; reactions are grouped by the KEGG pathway of their KEGG reaction, so a group may be only a fragment of its pathway. Arrows are two-way because the pipeline did not curate directions.

reaction | equation | compartment | EC | gene rule | PMID
D-glucose-6-phosphate:NADP+ 1-oxidoreductase | H(+) + 6-O-phosphono-D-glucono-1,5-lactone + NADPH <-> NADP(+) + beta-D-glucose 6-phosphate(2-) | intracellular | 1.1.1.49 | LBUL_1490 | -
6-phospho-D-gluconate:NADP+ 2-oxidoreductase (decarboxylating) | CO(2) + D-ribulose 5-phosphate(2-) + NADPH <-> 6-phosphonatooxy-D-gluconate + NADP(+) | intracellular | 1.1.1.-, 1.1.1.44 | LBUL_2033 | -
L-ornithine carboxy-lyase (putrescine-forming) | H(+) + L-ornithinium(1+) <-> putrescine + CO(2) | intracellular | 4.1.1.17 | LBUL_0489 or LBUL_1645 | -
R04951 | H2O + R-S-Cysteinylglycine <-> S-alkyl-L-cysteine + glycine | intracellular | 3.4.11.1, 3.4.11.2, 3.4.11.23, 3.4.13.- | LBUL_1922 | -
L-cysteinylglycine dipeptidase | H2O + L-cysteinylglycine <-> glycine + L-cysteine zwitterion | intracellular | 3.4.11.1, 3.4.11.2, 3.4.11.23, 3.4.13.-, 3.4.13.18, 3.4.13.3 | LBUL_1922 | -

Genes: LBUL_2033, LBUL_1490, LBUL_0489, LBUL_1645, LBUL_1922